One subsystem of minNW_allOutput (diCenzo-GC/Tn-Core), a genome-scale metabolic model of an organism or community that the file does not name: 4 reactions and 3 genes.
The model file names no subsystems; reactions are grouped by the subsystem or pathway that their identifiers have in BiGG, VMH, KEGG or MetaCyc, so a group may be only a fragment of its pathway.

1. sn-Glycerol-3-phosphate:(acceptor) 2-oxidoreductase, EC 1.1.5.3, 1.1.99.5
   Glycerol-3-phosphate + FAD <-> Glycerone-phosphate + FADH2  (cytosol)
   Genes: smc02520
   Note: PROTEIN_ASSOCIATION:glpD;KEGG_RID:R00848;PROTEIN_CLASS:1.1.99.5

2. sn-Glycerol-3-phosphate:NADP+ 2-oxidoreductase, EC 1.1.1.94
   NADP + Glycerol-3-phosphate <-> H+ + NADPH + Glycerone-phosphate  (cytosol)
   Genes: smc03229
   Note: PROTEIN_ASSOCIATION:gpsA;KEGG_RID:R05680;PROTEIN_CLASS:1.1.1.261

3. sn-Glycerol-3-phosphate:NAD+ 2-oxidoreductase, EC 1.1.1.8, 1.1.1.94
   NAD + Glycerol-3-phosphate <-> H+ + NADH + Glycerone-phosphate  (cytosol)
   Genes: smc03229
   Note: PROTEIN_ASSOCIATION:gpsA;KEGG_RID:R00842;PROTEIN_CLASS:1.1.1.8

4. CDP-diacylglycerol:choline O-phosphatidyltransferase, EC 2.7.8.24
   Choline + CDP-1,2-dioctadec-11-enoylglycerol <-> CMP + Lecithin  (cytosol)
   Genes: smc00247
   Note: PROTEIN_ASSOCIATION:pcs;PROTEIN_CLASS:2.7.8.24

Genes: smc02520, smc03229, smc00247

Subsystem: Glycerophospholipid metabolism